Pathway: Biosynthesis of nucleotide sugars - Candidatus Lokiarchaeum sp. GC14_75
KEGG pathway loki01250
Organism: Candidatus Lokiarchaeum sp. GC14_75 (Prokaryotes > Archaea > Promethearchaeota > Lokiarchaeum)
Derived from the reference map by orthology, which does not show that the pathway is active here.
Class: Pathway map

UDP-ManNAcA biosynthesis, UDP-GlcNAc => UDP-ManNAcA (module M01014, complete in this genome)
1) UDP-N-acetyl-alpha-D-glucosamine <=> UDP-N-acetyl-D-mannosamine (R00420, EC 5.1.3.14). Catalysed by UDP-N-acetylglucosamine 2-epimerase (non-hydrolysing): Lokiarch_16080.
2) UDP-N-acetyl-D-mannosamine => UDP-N-acetyl-D-mannosaminouronate. UDP-N-acetyl-D-mannosamine + 2 NAD+ + H2O <=> UDP-N-acetyl-D-mannosaminouronate + 2 NADH + 2 H+ (R03317, EC 1.1.1.336). Catalysed by UDP-N-acetyl-D-mannosaminuronic acid dehydrogenase: wecC (Lokiarch_37550).

UDP-GlcNAc biosynthesis, prokaryotes, Fru-6P => UDP-GlcNAc (module M00909, partly present)
1) D-Fructose 6-phosphate => D-Glucosamine 6-phosphate. L-Glutamine + D-Fructose 6-phosphate <=> L-Glutamate + D-Glucosamine 6-phosphate (R00768, EC 2.6.1.16). Catalysed by glutamine---fructose-6-phosphate transaminase (isomerizing): glmS_2 (Lokiarch_26440).
2) D-Glucosamine 6-phosphate => alpha-D-Glucosamine 1-phosphate. Reaction R02060. No gene is listed for this step.
3) alpha-D-Glucosamine 1-phosphate => N-Acetyl-alpha-D-glucosamine 1-phosphate. Acetyl-CoA + alpha-D-Glucosamine 1-phosphate <=> CoA + N-Acetyl-alpha-D-glucosamine 1-phosphate (R05332, EC 2.3.1.157). Catalysed by UDP-N-acetylglucosamine diphosphorylase / glucose-1-phosphate thymidylyltransferase / UDP-N-acetylgalactosamine diphosphorylase / glucosamine-1-phosphate N-acetyltransferase / galactosamine-1-phosphate N-acetyltransferase: glmU_1 (Lokiarch_02940), glmU_5 (Lokiarch_26580).
4) N-Acetyl-alpha-D-glucosamine 1-phosphate => UDP-N-acetyl-alpha-D-glucosamine. UTP + N-Acetyl-alpha-D-glucosamine 1-phosphate <=> Diphosphate + UDP-N-acetyl-alpha-D-glucosamine (R00416, EC 2.7.7.23). Catalysed by UDP-N-acetylglucosamine diphosphorylase / glucose-1-phosphate thymidylyltransferase / UDP-N-acetylgalactosamine diphosphorylase / glucosamine-1-phosphate N-acetyltransferase / galactosamine-1-phosphate N-acetyltransferase: glmU_1, glmU_5.

UDP-GalNAc biosynthesis, Fru-6P => UDP-GalNAc (module M01002, partly present)
1) D-Fructose 6-phosphate => D-Glucosamine 6-phosphate. Reaction R00768 (glmS_2), as in step 1 of module M00909.
2) D-Glucosamine 6-phosphate <=> D-Galactosamine 6-phosphate. Reaction R12220. No gene is listed for this step.
3) D-Galactosamine 6-phosphate => alpha-D-Galactosamine 1-phosphate. Reaction R12221. No gene is listed for this step.
4) alpha-D-Galactosamine 1-phosphate => N-Acetyl-alpha-D-galactosamine 1-phosphate. Acetyl-CoA + alpha-D-Galactosamine 1-phosphate <=> CoA + N-Acetyl-alpha-D-galactosamine 1-phosphate (R12242, EC 2.3.1.276). Catalysed by UDP-N-acetylglucosamine diphosphorylase / glucose-1-phosphate thymidylyltransferase / UDP-N-acetylgalactosamine diphosphorylase / glucosamine-1-phosphate N-acetyltransferase / galactosamine-1-phosphate N-acetyltransferase: glmU_1, glmU_5.
5) N-Acetyl-alpha-D-galactosamine 1-phosphate => UDP-N-acetyl-D-galactosamine. UTP + N-Acetyl-alpha-D-galactosamine 1-phosphate <=> Diphosphate + UDP-N-acetyl-D-galactosamine (R10183, EC 2.7.7.83). Catalysed by UDP-N-acetylglucosamine diphosphorylase / glucose-1-phosphate thymidylyltransferase / UDP-N-acetylgalactosamine diphosphorylase / glucosamine-1-phosphate N-acetyltransferase / galactosamine-1-phosphate N-acetyltransferase: glmU_1, glmU_5.

UDP-Glc biosynthesis, Glc => UDP-Glc (module M00549, partly present)
1) alpha-D-Glucose => alpha-D-Glucose 6-phosphate. ATP + alpha-D-Glucose <=> ADP + alpha-D-Glucose 6-phosphate (R01786, EC 2.7.1.2). Catalysed by glucokinase: glcK (Lokiarch_24250).
2) alpha-D-Glucose 6-phosphate => D-Glucose 1-phosphate. D-Glucose 1-phosphate <=> alpha-D-Glucose 6-phosphate (R00959, EC 5.4.2.2). Catalysed by phosphomannomutase / phosphoglucomutase: glmM_2 (Lokiarch_24240).
3) D-Glucose 1-phosphate => UDP-glucose. Reaction R00289. No gene is listed for this step.

UDP-Xyl/L-Ara biosynthesis, UDP-Glc => UDP-Xyl => UDP-L-Ala (module M00997, partly present)
1) UDP-glucose => UDP-glucuronate. UDP-glucose + H2O + 2 NAD+ <=> UDP-glucuronate + 2 NADH + 2 H+ (R00286, EC 1.1.1.22). Catalysed by UDPglucose 6-dehydrogenase: tuaD (Lokiarch_43230).
2) UDP-glucuronate => UDP-D-xylose. UDP-glucuronate <=> UDP-D-xylose + CO2 (R01384, EC 4.1.1.35). Catalysed by UDP-glucuronate decarboxylase: rfbB (Lokiarch_33460).
3) UDP-D-xylose <=> UDP-L-arabinose. Reaction R01473. No gene is listed for this step.

GDP-Man biosynthesis, Man => GDP-Man (module M01015, partly present)
1) D-Mannose => D-Mannose 6-phosphate. Reaction R01326. No gene is listed for this step.
2) D-Mannose 6-phosphate <=> D-Mannose 1-phosphate (R01818, EC 5.4.2.8). Catalysed by phosphomannomutase / phosphoglucomutase: glmM_2.
3) D-Mannose 1-phosphate => GDP-mannose. GTP + D-Mannose 1-phosphate <=> Diphosphate + GDP-mannose (R00885, EC 2.7.7.13). Catalysed by mannose-1-phosphate guanylyltransferase: glmU_3 (Lokiarch_16270), glmU_6 (Lokiarch_37380).

GDP-D-Rha biosynthesis, GDP-Man => GDP-D-Rha (module M01018, partly present)
1) GDP-mannose => GDP-4-dehydro-6-deoxy-D-mannose. Reaction R00888. No gene is listed for this step.
2) GDP-4-dehydro-6-deoxy-D-mannose => GDP-6-deoxy-D-mannose. GDP-6-deoxy-D-mannose + NAD+ <=> GDP-4-dehydro-6-deoxy-D-mannose + NADH + H+ (R03397, EC 1.1.1.281). Catalysed by GDP-4-dehydro-6-deoxy-D-mannose reductase: rmd (Lokiarch_35700). Alternatively: GDP-6-deoxy-D-mannose + NADP+ <=> GDP-4-dehydro-6-deoxy-D-mannose + NADPH + H+ (R03399, EC 1.1.1.281). Catalysed by GDP-4-dehydro-6-deoxy-D-mannose reductase: rmd.

Further reactions
D-Glucose 1-phosphate => dTDP-glucose. dTTP + D-Glucose 1-phosphate <=> Diphosphate + dTDP-glucose (R02328, EC 2.7.7.24). Catalysed by glucose-1-phosphate thymidylyltransferase: glmU_2 (Lokiarch_10480), glmU_4 (Lokiarch_26490); UDP-N-acetylglucosamine diphosphorylase / glucose-1-phosphate thymidylyltransferase / UDP-N-acetylgalactosamine diphosphorylase / glucosamine-1-phosphate N-acetyltransferase / galactosamine-1-phosphate N-acetyltransferase: glmU_1, glmU_5.
D-glycero-alpha-D-manno-Heptose 7-phosphate => D-glycero-alpha-D-manno-Heptose 1,7-bisphosphate. D-glycero-alpha-D-manno-Heptose 7-phosphate + ATP <=> D-glycero-alpha-D-manno-Heptose 1,7-bisphosphate + ADP (R09770, EC 2.7.1.168). Catalysed by D-glycero-alpha-D-manno-heptose-7-phosphate kinase: hddA (Lokiarch_02870).
N-Acetylmuramic acid 6-phosphate => N-Acetylmuramate. N-Acetylmuramic acid 6-phosphate + H2O <=> N-Acetylmuramate + Orthophosphate (R11785, EC 3.1.3.105). Catalysed by N-acetyl-D-muramate 6-phosphate phosphatase: gph_1 (Lokiarch_09460), gph_3 (Lokiarch_38290).
alpha-D-Galactose 1-phosphate => UDP-alpha-D-galactose. UDP-glucose + alpha-D-Galactose 1-phosphate <=> D-Glucose 1-phosphate + UDP-alpha-D-galactose (R00955, EC 2.7.7.12). Catalysed by UDPglucose--hexose-1-phosphate uridylyltransferase: Lokiarch_16260.
UDP-glucose <=> UDP-alpha-D-galactose (R00291, EC 5.1.3.2). Catalysed by UDP-glucose 4-epimerase: Lokiarch_16070.
dTDP-6-deoxy-beta-L-talose <=> dTDP-L-rhamnose (R10279, EC 5.1.3.25). Catalysed by dTDP-L-rhamnose 4-epimerase: wbiB (Lokiarch_35710).
alpha-D-Glucose 6-phosphate <=> D-Fructose 6-phosphate (R13199, EC 5.3.1.9). Catalysed by glucose-6-phosphate isomerase: pgi_1 (Lokiarch_08040), pgi_2 (Lokiarch_21890).
UDP-glucose => UDP-6-sulfoquinovose. UDP-glucose + Sulfite <=> UDP-6-sulfoquinovose + H2O (R05775, EC 3.13.1.1). Catalysed by UDP-sulfoquinovose synthase: fcl (Lokiarch_16040).
D-Fructose => D-Fructose 6-phosphate. ATP + D-Fructose <=> ADP + D-Fructose 6-phosphate (R00760, EC 2.7.1.4). Catalysed by fructokinase: iolC_1 (Lokiarch_30970).

Modules complete in this genome
UDP-ManNAcA biosynthesis, UDP-GlcNAc => UDP-ManNAcA (M01014)
